1535.0 (lanl/friendlyNets): Streptomycin biosynthesis
Organism: [Clostridium] leptum
6 reactions and 15 genes.
The model file names no subsystems; reactions are grouped by the subsystem or pathway that their identifiers have in BiGG, VMH, KEGG or MetaCyc, so a group may be only a fragment of its pathway.

reaction | equation | compartment | EC | gene rule | PMID
rxn00879_c0: myo-Inositol:NAD+ 2-oxidoreductase | L-Inositol + NAD <-> 2-Inosose + NADH + H+ | cytosol | 1.1.1.18 | WP_158227906.1 or WP_049929196.1 or WP_117755648.1 or WP_022236687.1 or WP_117755094.1 or WP_003532336.1 or WP_003531263.1 or WP_022236031.1 | -
rxn01675_c0: dTTP:alpha-D-glucose-1-phosphate thymidylyltransferase | Glucose-1-phosphate + TTP -> PPi + dTDPglucose | cytosol | 2.7.7.24 | WP_003534178.1 | -
rxn01997_c0: dTDPglucose 4,6-hydro-lyase | dTDPglucose -> H2O + dTDP-4-oxo-6-deoxy-D-glucose | cytosol | 4.2.1.46 | WP_003534182.1 | -
rxn02000_c0: dTDP-4-dehydro-6-deoxy-D-glucose 3,5-epimerase | dTDP-4-oxo-6-deoxy-D-glucose <-> dTDP-4-oxo-L-rhamnose | cytosol | 5.1.3.13 | WP_003534184.1 | -
rxn02003_c0: dTDP-6-deoxy-L-mannose:NADP+ 4-oxidoreductase | dTDP-rhamnose + NADP <-> NADPH + H+ + dTDP-4-oxo-L-rhamnose | cytosol | 1.1.1.133 | WP_003534180.1 | -
rxn00216_c0: ATP:D-glucose 6-phosphotransferase | ATP + D-Glucose -> ADP + H+ + D-glucose-6-phosphate | cytosol | 2.7.1.1, 2.7.1.2 | WP_117755108.1 or WP_117755978.1 or WP_003528579.1 | -